Lactobacillus plantarum strain Nizo3894 (Tjmoutinho/Lactobacillus): genome-scale metabolic model of Lactiplantibacillus plantarum
File 1590.223.xml in the GitHub repository Tjmoutinho/Lactobacillus.

The model has 1126 reactions, 1164 metabolites and 676 genes. Metabolites by compartment: cytosol 1064, extracellular 100.
The model file names no subsystems; reactions are grouped by the subsystem or pathway that their identifiers have in BiGG, VMH, KEGG or MetaCyc, so a group may be only a fragment of its pathway.

Subsystems (reactions, genes):
- Reactions with no subsystem: 288, 246
- Transport: 107, 115
- Exchange and demand reactions: 101, 0
- Purine metabolism: 46, 43
- Pyrimidine metabolism: 42, 43
- Glycolysis / Gluconeogenesis: 22, 43
- Arginine and proline metabolism: 22, 20
- Glycine, serine and threonine metabolism: 21, 28
- Cysteine and methionine metabolism: 18, 19
- Fatty acid biosynthesis: 18, 5
- Porphyrin and chlorophyll metabolism: 17, 4
- Galactose metabolism: 16, 21
- Phenylalanine, tyrosine and tryptophan biosynthesis: 16, 13
- Pentose phosphate pathway: 16, 23
- Histidine metabolism: 15, 15
- Amino sugar and nucleotide sugar metabolism: 15, 18
- Alanine, aspartate and glutamate metabolism: 14, 21
- Pentose and glucuronate interconversions: 12, 17
- Pantothenate and CoA biosynthesis: 11, 10
- One carbon pool by folate: 11, 7
- Folate biosynthesis: 10, 8
- Starch and sucrose metabolism: 10, 15
- Glycerophospholipid metabolism: 10, 10
- Terpenoid backbone biosynthesis: 9, 13
- Pyruvate metabolism: 9, 19
- Fructose and mannose metabolism: 9, 11
- Propanoate metabolism: 8, 14
- Riboflavin metabolism: 8, 6
- Thiamine metabolism: 8, 7
- Glyoxylate and dicarboxylate metabolism: 8, 7
- Nicotinate and nicotinamide metabolism: 8, 9
- Peptidoglycan biosynthesis: 7, 5
- Streptomycin biosynthesis: 7, 8
- Lysine biosynthesis: 7, 4
- Vitamin B6 metabolism: 7, 4
- Naphthalene degradation: 7, 6
- Ubiquinone and other terpenoid-quinone biosynthesis: 7, 8
- Primary bile acid biosynthesis: 6, 5
- Anthocyanin biosynthesis: 6, 1
- Glutathione metabolism: 5, 5
- Sphingolipid metabolism: 5, 4
- beta-Alanine metabolism: 4, 4
- Atrazine degradation: 4, 3
- Retinol metabolism: 4, 6
- Carbon fixation in photosynthetic organisms: 4, 7
- Glycerolipid metabolism: 4, 9
- Methane metabolism: 3, 6
- Phenylalanine metabolism: 3, 4
- Phosphonate and phosphinate metabolism: 3, 3
- Taurine and hypotaurine metabolism: 3, 5
- Geraniol degradation: 3, 1
- Steroid biosynthesis: 3, 1
- Lysine degradation: 3, 2
- Aminobenzoate degradation: 3, 2
- Valine, leucine and isoleucine degradation: 3, 2
- Butanoate metabolism: 3, 3
- superpathway of chorismate metabolism: 3, 2
- Drug metabolism - cytochrome P450: 3, 5
- Tryptophan metabolism: 3, 2
- D-Glutamine and D-glutamate metabolism: 3, 3
- Limonene and pinene degradation: 2, 1
- Ascorbate and aldarate metabolism: 2, 2
- Inositol phosphate metabolism: 2, 1
- Arachidonic acid metabolism: 2, 1
- Ether lipid metabolism: 2, 1
- Polycyclic aromatic hydrocarbon degradation: 2, 1
- Chloroalkane and chloroalkene degradation: 2, 5
- Fatty Acid Degradation: 2, 5
- D-Alanine metabolism: 2, 2
- Carotenoid biosynthesis: 2, 2
- Glycosphingolipid biosynthesis - ganglio series: 2, 2
- Benzoate degradation: 2, 1
- Zeatin biosynthesis: 2, 1
- Drug metabolism - other enzymes: 2, 2
- Tyrosine metabolism: 2, 10
- Biosynthesis of siderophore group nonribosomal peptides: 1, 1
- S-adenosyl-L-methionine cycle I: 1, 2
- superpathway of purines degradation in plants: 1, 1
- homospermidine biosynthesis: 1, 1
- (aminomethyl)phosphonate degradation: 1, 1
- Tropane, piperidine and pyridine alkaloid biosynthesis: 1, 1
- pyruvate fermentation to opines: 1, 1
- L-proline biosynthesis II (from arginine): 1, 4
- poly(ribitol phosphate) wall teichoic acid biosynthesis I (B. subtilis): 1, 1
- fructan biosynthesis: 1, 2
- glycerol degradation I: 1, 5
- citrate lyase activation: 1, 1
- Clavulanic acid biosynthesis: 1, 2
- Synthesis and degradation of ketone bodies: 1, 1
- Lipoic acid metabolism: 1, 2
- succinoglycan biosynthesis: 1, 3
- Flavone and flavonol biosynthesis: 1, 2
- rubber biosynthesis: 1, 1
- Nitrogen metabolism: 1, 1
- sophoraflavanone G biosynthesis: 1, 1
- galactitol degradation: 1, 1
- glycerol degradation V: 1, 4
- heterolactic fermentation: 1, 2
- ATP biosynthesis: 1, 4
- Citrate cycle (TCA cycle): 1, 1
- Lipopolysaccharide biosynthesis: 1, 1
- superpathway of methylglyoxal degradation: 1, 2
- aerobic respiration I (cytochrome c): 1, 1
- dibenzothiophene desulfurization: 1, 3
- lactose degradation II: 1, 1
- Cyanoamino acid metabolism: 1, 1
- ophiobolin F biosynthesis: 1, 3
- Metabolism of xenobiotics by cytochrome P450: 1, 5
- L-methionine salvage from L-homocysteine: 1, 1
- L-lysine biosynthesis V: 1, 1
- Sesquiterpenoid and triterpenoid biosynthesis: 1, 1
- Styrene degradation: 1, 1
- C5-Branched dibasic acid metabolism: 1, 1
- sedoheptulose bisphosphate bypass: 1, 3
- pentose phosphate pathway (oxidative branch) I: 1, 1
- superpathway of pentose and pentitol degradation: 1, 1
- enterobacterial common antigen biosynthesis: 1, 0
- L-isoleucine degradation I: 1, 0
- L-leucine degradation I: 1, 0
- superpathway of ergosterol biosynthesis I: 1, 0

Biomass reaction GramPositiveBiomass auto biomass: 41.2914 ATP + 0.00793966 NAD + 0.00793966 NADP + 0.00793966 CoA + 0.00793966 FAD + 0.00793966 Pyridoxal phosphate + 0.00793966 S-Adenosyl-L-methionine + 0.261005 L-Glutamate + 0.00793966 Heme + 0.00793966 Mn2+ + 0.409331 Glycine + 0.00793966 Zn2+ + 0.267561 L-Alanine + 0.0424026 GTP + 0.323695 L-Lysine + 0.148326 L-Aspartate + 0.00793966 GSH + 0.00793966 Sulfate + 0.193398 L-Arginine + 0.0261242 CTP + 0.261005 L-Glutamine + 0.216753 L-Serine + 0.00793966 TPP + 0.00793966 Cu2+ + 0.113498 L-Methionine + 0.0282247 UTP + 0.00793966 Ca2+ + 0.0544956 L-Tryptophan + 0.176189 L-Phenylalanine + 41.257 H+ + 0.11104 L-Tyrosine + 0.056954 L-Cysteine + 0.00793966 Tetrahydrofolate + 0.00793966 Cl- + 0.34746 L-Leucine + 0.0149263 dATP + 0.00793966 Putrescine + 0.0819482 L-Histidine + 0.161028 L-Proline + 0.148326 L-Asparagine + 0.00793966 Co2+ + 0.307716 L-Valine + 0.186842 L-Threonine + 0.00793966 Calomide + 0.00793966 10-Formyltetrahydrofolate + 0.00793966 K+ + 0.00793966 Riboflavin + 0.0119486 dGTP + 0.00793966 Mg + 0.00793966 Spermidine + 0.270429 L-Isoleucine + 0.00793966 5-Methyltetrahydrofolate + 0.0119486 dCTP + 0.0149263 TTP + 0.00793966 Siroheme + 0.00180606 Bactoprenyl diphosphate + 0.00793966 Fe2+ + 0.00793966 fe3 + 0.00180606 tcam + 0.00793966 ACP + 0.00793966 2-Demethylmenaquinone 8 + 0.00793966 Menaquinone 8 + 0.00858713 phosphatidylethanolamine dioctadecanoyl + 0.00858713 Phosphatidylglycerol dioctadecanoyl + 0.00793966 Ubiquinone-8 + 0.00180606 Peptidoglycan polymer (n subunits) + 0.00180606 glycerol teichoic acid (n=45), linked, unsubstituted + 0.00180606 glycerol teichoic acid (n=45), linked, D-ala substituted + 0.00180606 glycerol teichoic acid (n=45), linked, glucose substituted + 0.00858713 Diisoheptadecanoylphosphatidylethanolamine + 0.00858713 Dianteisoheptadecanoylphosphatidylethanolamine + 0.00858713 Diisoheptadecanoylphosphatidylglycerol + 0.00858713 Dianteisoheptadecanoylphosphatidylglycerol + 0.00180606 Stearoyllipoteichoic acid (n=24), linked, unsubstituted + 0.00180606 Isoheptadecanoyllipoteichoic acid (n=24), linked, unsubstituted + 0.00180606 Anteisoheptadecanoyllipoteichoic acid (n=24), linked, unsubstituted + 0.00180606 Stearoyllipoteichoic acid (n=24), linked, glucose substituted + 0.00180606 Isoheptadecanoyllipoteichoic acid (n=24), linked, glucose substituted + 0.00180606 Anteisoheptadecanoyllipoteichoic acid (n=24), linked, glucose substituted + 0.00180606 Stearoyllipoteichoic acid (n=24), linked, N-acetyl-D-glucosamine + 0.00180606 Isoheptadecanoyllipoteichoic acid (n=24), linked, N-acetyl-D-glucosamine + 0.00180606 Anteisoheptadecanoyllipoteichoic acid (n=24), linked, N-acetyl-D-glucosamine + 0.00180606 Stearoyllipoteichoic acid (n=24), linked, D-alanine substituted + 0.00180606 Isoheptadecanoyllipoteichoic acid (n=24), linked, D-alanine substituted + 0.00180606 Anteisoheptadecanoyllipoteichoic acid (n=24), linked, D-alanine substituted + 0.00858713 Stearoylcardiolipin (B. subtilis) + 0.00858713 Isoheptadecanoylcardiolipin (B. subtilis) + 0.00858713 Anteisoheptadecanoylcardiolipin (B. subtilis) + Protein biosynthesis + DNA replication + RNA transcription => 45.354 H2O + 41.257 ADP + 41.2491 Phosphate + 0.184896 PPi + 0.00793966 Dimethylbenzimidazole + 0.00793966 Cobinamide + Biomass + 0.00793966 apo-ACP + 0.00722423 Peptidoglycan polymer (n-1 subunits)